SRR9274978.asm1 (Gibbons-Lab/2021_microbiome_course_data): Xylan Metabolism
Organism: an organism or community that the file does not name
4 reactions and 2 genes.
The model file names no subsystems; reactions are grouped by the subsystem or pathway that their identifiers have in BiGG, VMH, KEGG or MetaCyc, so a group may be only a fragment of its pathway.

1. Alpha-glucuronidase, de-branching xylan
   H2O + Xylan (4 backbone units, 1 glcur side chain) <-> D-Glucuronate + Xylotetraose  (cytosol)

2. Exo-xylosidase
   3 H2O + Xylotetraose <-> 4 D-Xylose  (cytosol)
   Genes: k141_100_338 or k141_100_344

3. Exo-xylosidase
   2 H2O + Xylotriose <-> 3 D-Xylose  (cytosol)
   Genes: k141_100_338 or k141_100_344

4. Exo-xylosidase
   H2O + Xylobiose <-> 2 D-Xylose  (cytosol)
   Genes: k141_100_338 or k141_100_344